Purine and Pyrimidine Biosynthesis in Gottschalkia acidurici 9a
Subsystem of EMBL GEMs Gottschalkia acidurici 9a, a genome-scale metabolic model of Gottschalkia acidurici 9a. It holds 15 reactions and 11 genes.
The model file names no subsystems; reactions are grouped by the subsystem or pathway that their identifiers have in BiGG, VMH, KEGG or MetaCyc, so a group may be only a fragment of its pathway.

1. Phosphoribosylaminoimidazolecarboxamide formyltransferase (AICART), EC 2.1.2.3
   10-Formyltetrahydrofolate + 5-Amino-1-(5-Phospho-D-ribosyl)imidazole-4-carboxamide <=> 5-Formamido-1-(5-phospho-D-ribosyl)imidazole-4-carboxamide + 5,6,7,8-Tetrahydrofolate  (cytosol)
   Genes: WP_014966516.1

2. Phosphoribosylglycinamide formyltransferase (GARFT), EC 2.1.2.2
   10-Formyltetrahydrofolate + N1-(5-Phospho-D-ribosyl)glycinamide <=> N2-Formyl-N1-(5-phospho-D-ribosyl)glycinamide + H+ + 5,6,7,8-Tetrahydrofolate  (cytosol)

3. Aminoimidazole riboside kinase (AIRSK)
   ATP + Aminoimidazole-riboside => ADP + 5-amino-1-(5-phospho-D-ribosyl)imidazole + H+  (cytosol)

4. Aspartate carbamoyltransferase (ASPCT), EC 2.1.3.2
   L-Aspartate + Carbamoyl phosphate => N-Carbamoyl-L-aspartate + H+ + Phosphate  (cytosol)
   Genes: WP_014966912.1 and WP_014966913.1

5. Dihydroorotase (DHORTS), EC 3.5.2.3
   (S)-Dihydroorotate + H2O <=> N-Carbamoyl-L-aspartate + H+  (cytosol)
   Genes: WP_014966914.1

6. CTP synthase (glutamine) (CTPS2), EC 6.3.4.2
   ATP + L-Glutamine + H2O + UTP => ADP + CTP + L-Glutamate + 2 H+ + Phosphate  (cytosol)

7. Dihydroorotic acid (menaquinone-8) (DHORD5)
   (S)-Dihydroorotate + Menaquinone 8 => Menaquinol 8 + Orotate  (cytosol)
   Genes: WP_014966916.1 and WP_014966917.1

8. Orotate phosphoribosyltransferase (ORPT), EC 2.4.2.10
   Orotidine 5'-phosphate + Diphosphate <=> Orotate + 5-Phospho-alpha-D-ribose 1-diphosphate  (cytosol)
   Genes: WP_014966918.1

9. Glutamine phosphoribosyldiphosphate amidotransferase (GLUPRT), EC 2.4.2.14
   L-Glutamine + H2O + 5-Phospho-alpha-D-ribose 1-diphosphate => L-Glutamate + Diphosphate + 5-Phospho-beta-D-ribosylamine  (cytosol)

10. Phosphoribosylglycinamide synthase (PRAGSr), EC 6.3.4.13
   ATP + Glycine + 5-Phospho-beta-D-ribosylamine <=> ADP + N1-(5-Phospho-D-ribosyl)glycinamide + H+ + Phosphate  (cytosol)

11. IMP dehydrogenase (IMPD), EC 1.1.1.205
   H2O + IMP + NAD+ => H+ + NADH + Xanthosine 5'-phosphate  (cytosol)
   Genes: WP_014967221.1

12. GMP synthase (GMPS2), EC 6.3.5.2
   ATP + L-Glutamine + H2O + Xanthosine 5'-phosphate => AMP + L-Glutamate + GMP + 2 H+ + Diphosphate  (cytosol)
   Genes: WP_014966515.1

13. Guanylate kinase  GMPdATP (GK2), EC 2.7.4.8
   DATP + GMP <=> DADP + GDP  (cytosol)
   Genes: WP_014967832.1

14. Orotidine-5'-phosphate decarboxylase (OMPDC), EC 4.1.1.23
   H+ + Orotidine 5'-phosphate => CO2 + UMP  (cytosol)
   Genes: WP_014966915.1

15. Phosphoribosylaminoimidazole synthase (PRAIS), EC 6.3.3.1
   ATP + 2-(Formamido)-N1-(5-phospho-D-ribosyl)acetamidine => ADP + 5-amino-1-(5-phospho-D-ribosyl)imidazole + 2 H+ + Phosphate  (cytosol)